Pentose and glucuronate interconversions in Staphylococcus aureus M0468
Subsystem of AGORA2 Staphylococcus aureus M0468, a genome-scale metabolic model of Staphylococcus aureus M0468, version 2.01. It holds 3 reactions and 3 genes.

- L-arabinitol + Nicotinamide adenine dinucleotide phosphate <=> L-arabinose + proton + Nicotinamide adenine dinucleotide phosphate - reduced in the cytosol. L-arabinitol:NADP oxidoreductase (EC 1.1.1.21), encoded by U17_RS10365 or U17_RS04400.
- L-Ribulose 5-phosphate <=> L-Xylulose 5-phosphate in the cytosol. L-ribulose-5-phosphate 3-epimerase (EC 5.1.3.22, 5.-.-.-), encoded by 1157032.3.724_38.peg.
- Water + 2 Nicotinamide adenine dinucleotide + UDPglucose <=> 3 proton + 2 Nicotinamide adenine dinucleotide - reduced + UDP-D-glucuronate in the cytosol. UDPglucoseNAD+ oxidoreductase (EC 1.1.1.22), no gene assigned.

Genes: U17_RS10365, U17_RS04400, 1157032.3.724_38.peg